O-glycan degradation in Helicobacter pylori Hp P 3
Subsystem of AGORA2 Helicobacter pylori Hp P 3, a genome-scale metabolic model of Helicobacter pylori Hp P 3, version 2.01. It holds 4 reactions and 1 gene.
Reactions are grouped by the subsystem they have in other AGORA2 strains.

- CMP-N-acetyl-beta-neuraminate(2-) + ganglioside GM1 <-> CMP + GD1b + H+ in the cytoplasm. GD1b synthase, encoded by AYS23_RS05395.
- N-Acetyl-D-galactosaminyl-1,4-beta-N-acetylneuraminyl-2,3-alpha-D- galactosyl-1,4-beta-D-glucosylceramide + CMP-N-acetyl-beta-neuraminate(2-) <-> CMP + GD2 + H+ in the cytoplasm. GD2 synthase, encoded by AYS23_RS05395.
- CMP-N-acetyl-beta-neuraminate(2-) + GT1a <-> CMP + GQ1 + H+ in the cytoplasm. GQ1 synthase, encoded by AYS23_RS05395.
- CMP-N-acetyl-beta-neuraminate(2-) + N-acetylneuraminosyl-D-galactosyl-N-acetyl-D-galactosaminyl-(N-acetylneuraminosyl)-D-galactosyl-D-glucosylceramide dianion <-> CMP + GT1b + H+ in the cytoplasm. GT1b synthase, encoded by AYS23_RS05395.